Path2Models BMID000000142668: Phenylalanine, tyrosine and tryptophan biosynthesis
Organism: Campylobacter jejuni subsp. jejuni (strain S3)
29 reactions and 17 genes.
The model assigns no subsystems; reactions are grouped by the KEGG pathway of their KEGG reaction, so a group may be only a fragment of its pathway. Arrows are two-way because the pipeline did not curate directions.

reaction | equation | compartment | EC | gene rule | PMID
L-serine hydro-lyase [adding 1-C-(indol-3-yl)glycerol 3-phosphate; L-tryptophan and glyceraldehyde-3-phosphate-forming] | H2O + D-glyceraldehyde 3-phosphate + L-tryptophan zwitterion <-> L-serine + (1S,2R)-1-C-(indol-3-yl)glycerol 3-phosphate(2-) | intracellular | 4.2.1.20 | CJS3_0339 or CJS3_0340 | -
(1S,2R)-1-C-(indol-3-yl)glycerol 3-phosphate D-glyceraldehyde-3-phosphate-lyase | indole + D-glyceraldehyde 3-phosphate <-> (1S,2R)-1-C-(indol-3-yl)glycerol 3-phosphate(2-) | intracellular | 4.1.2.8, 4.2.1.20 | CJS3_0340 | -
1-(2-Carboxyphenylamino)-1-deoxy-D-ribulose-5-phosphate carboxy-lyase(cyclizing) | H(+) + 1-(2-carboxylatophenylamino)-1-deoxy-D-ribulose 5-phosphate(3-) <-> CO(2) + H2O + (1S,2R)-1-C-(indol-3-yl)glycerol 3-phosphate(2-) | intracellular | 4.1.1.48 | CJS3_0489 | -
prephenate hydro-lyase (decarboxylating; phenylpyruvate-forming) | H(+) + prephenate <-> CO(2) + H2O + keto-phenylpyruvate | intracellular | 1.3.1.12, 4.2.1.51, 4.2.1.91 | CJS3_0302 | -
L-arogenate hydro-lyase (decarboxylating; L-phenylalanine-forming) | H(+) + L-arogenate(1-) <-> CO(2) + H2O + L-phenylalanine | intracellular | 4.2.1.51, 4.2.1.91 | CJS3_0302 | -
Prephenate:NAD+ oxidoreductase(decarboxylating) | prephenate + NAD(+) <-> NADH(2-) + CO(2) + 3-(4-hydroxyphenyl)pyruvate | intracellular | 1.3.1.12, 1.3.1.43, 1.3.1.52 | CJS3_0129 | -
L-tyrosine:2-oxoglutarate aminotransferase | 2-oxoglutarate + L-tyrosine zwitterion <-> 3-(4-hydroxyphenyl)pyruvate + L-glutamate | intracellular | 2.6.1.1, 2.6.1.5, 2.6.1.57, 2.6.1.9 | CJS3_0810 or CJS3_0303 | -
Prephenate:NADP+ oxidoreductase(decarboxylating) | CO(2) + 3-(4-hydroxyphenyl)pyruvate + NADPH <-> NADP(+) + prephenate | intracellular | 1.3.1.13, 1.3.1.43 | CJS3_0129 | -
Shikimate:NADP+ 3-oxidoreductase | H(+) + NADPH + 3-Dehydroshikimate <-> NADP(+) + shikimate | intracellular | 1.1.1.25, 1.1.1.282 | CJS3_0395 | -
ATP:shikimate 3-phosphotransferase | H(+) + 3-phosphoshikimate + ADP <-> ATP + shikimate | intracellular | 2.7.1.71 | CJS3_0377 | -
Shikimate:pyrroloquinoline-quinone 3-oxidoreductase | 3-Dehydroshikimate + pyrroloquinoline quinol(3-) <-> pyrroloquinoline quinone + shikimate | intracellular | 1.1.5.8, 1.1.99.25 | CJS3_0395 | -
shikimate:NAD+ 3-oxidoreductase | H(+) + NADH(2-) + 3-Dehydroshikimate <-> shikimate + NAD(+) | intracellular | 1.1.1.-, 1.1.1.25, 1.1.1.282 | CJS3_0395 | -
L-phenylalanine:NAD+ oxidoreductase (deaminating) | H2O + NAD(+) + L-phenylalanine <-> H(+) + NADH(2-) + NH4(+) + keto-phenylpyruvate | intracellular | 1.4.1.20, 1.4.1.9 | CJS3_0303 or CJS3_0810 | -
chorismate pyruvate-lyase (amino-accepting; anthranilate-forming) | H(+) + anthranilate + H2O + pyruvate <-> NH4(+) + chorismate(2-) | intracellular | 4.1.3.27 | CJS3_0336 or CJS3_0337 | -
5-O-(1-Carboxyvinyl)-3-phosphoshikimate phosphate-lyase (chorismate-forming) | chorismate(2-) + phosphate <-> 5-O-(1-carboxylatovinyl)-3-phosphonatoshikimate | intracellular | 4.2.3.5 | CJS3_1716 | -
Phosphoenolpyruvate:3-phosphoshikimate 5-O-(1-carboxyvinyl)-transferase | 3-phosphoshikimate + phosphoenolpyruvate <-> 5-O-(1-carboxylatovinyl)-3-phosphonatoshikimate + phosphate | intracellular | 2.5.1.19 | CJS3_0936 | -
Chorismate pyruvate-lyase (amino-accepting) | H(+) + anthranilate + pyruvate + L-glutamate <-> chorismate(2-) + L-glutamine zwitterion | intracellular | 4.1.3.27 | CJS3_0336 or CJS3_0337 | -
Chorismate pyruvatemutase | chorismate(2-) <-> prephenate | intracellular | 5.4.99.5 | CJS3_0302 | -
L-Phenylalanine:oxygen oxidoreductase (deaminating) | H2O + dioxygen + L-phenylalanine <-> NH4(+) + keto-phenylpyruvate + hydrogen peroxide | intracellular | 1.4.3.2 | CJS3_0303 or CJS3_0810 | -
L-Tyrosine:oxygen oxidoreductase (deaminating) | H(+) + H2O + dioxygen + L-tyrosine zwitterion <-> H(+) + NH4(+) + 3-(4-hydroxyphenyl)pyruvate + hydrogen peroxide | intracellular | 1.4.3.2 | CJS3_0303 or CJS3_0810 | -
L-tyrosine:pyruvate aminotransferase | pyruvate + L-tyrosine zwitterion <-> 3-(4-hydroxyphenyl)pyruvate + L-alanine zwitterion | intracellular | 2.6.1.58 | CJS3_0303 or CJS3_0810 | -
L-phenylalanine:pyruvate aminotransferase | pyruvate + L-phenylalanine <-> keto-phenylpyruvate + L-alanine zwitterion | intracellular | 2.6.1.58 | CJS3_0303 or CJS3_0810 | -
L-Phenylalanine:2-oxoglutarate aminotransferase | 2-oxoglutarate + L-phenylalanine <-> keto-phenylpyruvate + L-glutamate | intracellular | 2.6.1.1, 2.6.1.24, 2.6.1.42, 2.6.1.5, 2.6.1.57, 2.6.1.58, 2.6.1.60, 2.6.1.7, 2.6.1.9 | CJS3_0303 or CJS3_0810 | -
L-serine hydro-lyase (adding indole; L-tryptophan-forming) | H2O + L-tryptophan zwitterion <-> indole + L-serine | intracellular | 4.2.1.122, 4.2.1.20 | CJS3_0339 or CJS3_0340 | -
Phosphoenolpyruvate:D-erythrose-4-phosphate C-(1-carboxyvinyl)transferase (phosphate hydrolysing, 2-carboxy-2-oxoethyl-forming) | H2O + D-erythrose 4-phosphate(2-) + phosphoenolpyruvate <-> 7-phospho-2-dehydro-3-deoxy-D-arabino-heptonate + phosphate | intracellular | 2.5.1.54, 4.1.2.15 | CJS3_0767 | -
2-Dehydro-3-deoxy-D-arabino-heptonate 7-phosphate phosphate-lyase (cyclyzing) | (-)-3-dehydroquinate + phosphate <-> 7-phospho-2-dehydro-3-deoxy-D-arabino-heptonate | intracellular | 4.2.3.4, 4.6.1.3 | CJS3_1057 | -
N-(5-Phospho-D-ribosyl)anthranilate:pyrophosphate phosphoribosyl-transferase | anthranilate + 5-phosphoribosyl diphosphate <-> diphosphate(3-) + N-(5-phosphonato-beta-D-ribosyl)anthranilate | intracellular | 2.4.2.18 | CJS3_0337 | -
N-(5-Phospho-beta-D-ribosyl)anthranilate ketol-isomerase | N-(5-phosphonato-beta-D-ribosyl)anthranilate <-> 1-(2-carboxylatophenylamino)-1-deoxy-D-ribulose 5-phosphate(3-) | intracellular | 5.3.1.24 | CJS3_0338 | -
3-Dehydroquinate hydro-lyase | H2O + 3-Dehydroshikimate <-> (-)-3-dehydroquinate | intracellular | 4.2.1.10 | CJS3_0066 | -